Cardiolipin Biosynthesis CL(11:0/a-17:0/18:0/i-19:0) (SMP0613160)

Organism: Rattus norvegicus
Category: Metabolite Pathway / Metabolic
Propagated by homology from SMP0186412

Summary:
Cardiolipin (CL) is an important component of the inner mitochondrial membrane where it constitutes about 20% of the total lipid composition. It is essential for the optimal function of numerous enzymes that are involved in mitochondrial energy metabolism (Wikipedia). Cardiolipin biosynthesis occurs mainly in the mitochondria, but there also exists an alternative synthesis route for CDP-diacylglycerol that takes place in the endoplasmic reticulum. This second route may supplement this pathway. All membrane-localized enzymes are coloured dark green in the image. First, dihydroxyacetone phosphate (or glycerone phosphate) from glycolysis is used by the cytosolic enzyme glycerol-3-phosphate dehydrogenase [NAD(+)] to synthesize sn-glycerol 3-phosphate. Second, the mitochondrial outer membrane enzyme glycerol-3-phosphate acyltransferase esterifies an acyl-group to the sn-1 position of sn-glycerol 3-phosphate to form 1-acyl-sn-glycerol 3-phosphate (lysophosphatidic acid or LPA). Third, the enzyme 1-acyl-sn-glycerol-3-phosphate acyltransferase converts LPA into phosphatidic acid (PA or 1,2-diacyl-sn-glycerol 3-phosphate) by esterifying an acyl-group to the sn-2 position of the glycerol backbone. PA is then transferred to the inner mitochondrial membrane to continue cardiolipin synthesis. Fourth, magnesium-dependent phosphatidate cytidylyltransferase catalyzes the conversion of PA into CDP-diacylglycerol. Fifth, CDP-diacylglycerol--glycerol-3-phosphate 3-phosphatidyltransferase synthesizes phosphatidylglycerophosphate (PGP). Sixth, phosphatidylglycerophosphatase and protein-tyrosine phosphatase dephosphorylates PGP to form phosphatidylglycerol (PG). Last, cardiolipin synthase catalyzes the synthesis of cardiolipin by transferring a phosphatidyl group from a second CDP-diacylglycerol to PG. It requires a divalent metal cation cofactor.

References:
PMID 15057822, PMID 22673903, PMID 15489334, PMID 15632090